Methionine and cysteine metabolism in Cutibacterium avidum 44067
Subsystem of Propionibacterium avidum 44067 (epalanques/MSBHH), a genome-scale metabolic model of Cutibacterium avidum 44067. It holds 16 reactions and 18 genes.

1. S-adenosylhomocysteine nucleosidase reversible (AHCYSNS_r), EC 3.2.2.9
   H2O + S-Adenosyl-L-homocysteine <=> Adenine + S-Ribosyl-L-homocysteine  (cytosol)
   Genes: g.30858.CDS.1069 and g.30858.CDS.1069

2. S-ribosylhomocysteine cleavage enzyme (RHCCE), EC 4.4.1.21
   S-Ribosyl-L-homocysteine => L-homocysteine + 4,5-dihydroxy-2,3-pentanedione  (cytosol)
   Genes: g.30858.CDS.1689

3. 5-MethyltetrahydrofolateL-homocysteine S-methyltransferase (METSr), EC 2.1.1.13
   L-homocysteine + 5-Methyltetrahydrofolate <=> H+ + 5,6,7,8-Tetrahydrofolate + L-methionine  (cytosol)
   Genes: 1170318.3.peg.1020

4. methionine adenosyltransferase, reversible (METATr), EC 2.5.1.6
   H2O + ATP + L-methionine <=> phosphate + Diphosphate + S-Adenosyl-L-methionine  (cytosol)
   Genes: g.30858.CDS.966 or g.30858.CDS.1019 or g.30858.CDS.1447

5. homoserine O-trans-acetylase (HSERTA), EC 2.3.1.31
   Acetyl-CoA + L-homoserine <=> CoA + O-Acetyl-L-homoserine  (cytosol)
   Genes: 1170318.3.peg.1006 or 1170318.3.peg.1007

6. O-Acetyl-L-homoserine succinate-lyase (adding cysteine) (METB1), EC 2.5.1.48
   L-cysteine + O-Acetyl-L-homoserine => H+ + acetate + L-cystathionine  (cytosol)
   Genes: 1170318.3.peg.1779

7. cysteine synthase (Thiosulfate) (CYSS3r), EC 2.5.1.47
   O-Acetyl-L-serine + Reduced thioredoxin + thiosulfate(2-) <=> H+ + acetate + L-cysteine + Oxidized thioredoxin + Sulfite  (cytosol)
   Genes: 1170318.3.peg.1274

8. O-succinylhomoserine lyase reversible (SHSL1r), EC 4.2.99.9
   L-cysteine + O-Succinyl-L-homoserine <=> H+ + L-cystathionine + Succinate  (cytosol)
   Genes: 1170318.3.peg.1779

9. cystathionine b-lyase (CYSTL), EC 4.4.1.8
   H2O + L-cystathionine => Ammonium + pyruvate + L-homocysteine  (cytosol)
   Genes: 1170318.3.peg.2349

10. O-succinylhomoserine lyase (elimination), reversible (SHSL4r), EC 4.2.99.9
   H2O + O-Succinyl-L-homoserine <=> H+ + Ammonium + 2-Oxobutanoate + Succinate  (cytosol)
   Genes: g.30858.CDS.1331

11. 3-Mercaptolactate:NAD+ oxidoreductase (MCLOR), EC 1.1.1.27
   NAD+ + 3-Mercaptolactate <=> H+ + NADH + 3-mercaptopyruvate  (cytosol)
   Genes: g.30858.CDS.680 or g.30858.CDS.1775 or g.30858.CDS.79

12. 3-mercaptopyruvate sulfurtransferase (MCPST), EC 2.8.1.2
   3-mercaptopyruvate + hydrogen cyanide => H+ + pyruvate + thiocyanate  (cytosol)
   Genes: g.30858.CDS.413

13. Serine acetyltransferase (EC 2.3.1.30) (SERATi)
   Acetyl-CoA + L-serine => CoA + O-Acetyl-L-serine  (cytosol)
   Genes: 1170318.3.peg.434

14. cysteine synthase (CYSS), EC 2.5.1.47
   O-Acetyl-L-serine + Hydrogen sulfide => H+ + acetate + L-cysteine  (cytosol)
   Genes: 1170318.3.peg.1274

15. L-serine ammonia-lyase Glycine, serine and threonine metabolism EC:4.3.1.17 (r0060)
   L-serine => Ammonium + pyruvate  (cytosol)
   Genes: g.30858.CDS.1615

16. O-succinylhomoserine lyase (H2S), irreversible (SHSL2), EC 4.2.99.9
   Hydrogen sulfide + O-Succinyl-L-homoserine => H+ + L-homocysteine + Succinate  (cytosol)
   Genes: 1170318.3.peg.1779

Genes: g.30858.CDS.1069, 1170318.3.peg.1274, 1170318.3.peg.2349, 1170318.3.peg.1006, 1170318.3.peg.1007, g.30858.CDS.680, g.30858.CDS.1775, g.30858.CDS.79, g.30858.CDS.413, g.30858.CDS.966, g.30858.CDS.1019, g.30858.CDS.1447, 1170318.3.peg.1779, 1170318.3.peg.1020, g.30858.CDS.1689, 1170318.3.peg.434, g.30858.CDS.1331, g.30858.CDS.1615